Generated by homology with MetaCyc database (JunGeng/Microbiota-D3), a genome-scale metabolic model of Alistipes putredinis DSM 17216: subsystems with one or two reactions (part 3 of 4)

UDP-N-acetyl-alpha-D-fucosamine biosynthesis
1. UDP-N-acetylglucosamine 4,6-dehydratase (configuration-retaining);UDP-N-acetylglucosamine C-6 dehydratase (RXN-13252), EC 4.2.1.135
   UDP-N-acetyl-alpha-D-glucosamine -> UDP-2-acetamido-2,6-dideoxy-alpha-D-xylo-hex-4-ulose + H2O  (system)
   Genes: ALIPUT_RS01215 [WP_004327769.1]
   Evidence: PMID 6286454, 16286454, 21506607

UDP-N-acetyl-alpha-D-quinovosamine biosynthesis
1. UDP-N-acetylglucosamine 4,6-dehydratase (configuration-retaining);UDP-N-acetylglucosamine C-6 dehydratase (RXN-13252), EC 4.2.1.135
   UDP-N-acetyl-alpha-D-glucosamine -> UDP-2-acetamido-2,6-dideoxy-alpha-D-xylo-hex-4-ulose + H2O  (system)
   Genes: ALIPUT_RS01215 [WP_004327769.1]
   Evidence: PMID 6286454, 16286454, 21506607

UDP-yelosamine biosynthesis
1. UDP-N-acetylglucosamine 4,6-dehydratase (configuration-retaining);UDP-N-acetylglucosamine C-6 dehydratase (RXN-13252), EC 4.2.1.135
   UDP-N-acetyl-alpha-D-glucosamine -> UDP-2-acetamido-2,6-dideoxy-alpha-D-xylo-hex-4-ulose + H2O  (system)
   Genes: ALIPUT_RS01215 [WP_004327769.1]
   Evidence: PMID 6286454, 16286454, 21506607

gentamicin biosynthesis
1. paromamine D-xylosyltransferase (RXN-13232)
   paromamine + UDP-alpha-D-xylose -> gentamicin A2 + H+ + UDP  (system)
   Genes: WP_040293185.1

lipoate biosynthesis and incorporation I
1. LIPoyl ligase 2;octanoyl transferase (RXN0-947), EC 2.3.1.181
   3-methylcrotonoyl-CoA-carboxylase-lysine + Octanoyl-ACP -> Acyl carrier protein + Octanoylated-domains + H+  (system)
   Genes: lipB [WP_004328177.1]
2. lipoyl synthase (RXN0-949), EC 2.8.1.8
   Fe4S4-Cluster-Protein + Octanoylated-domains + 6 H+ + 2 Reduced-ferredoxins + 2 S-Adenosyl-L-methionine -> 2 5'-deoxyadenosine + 2 sulfide(2-) + (R)-N(6)-dihydrolipoyl-L-lysine residue + 4 Fe2+ + Iron-Sulfur-Cluster-Scaffold-Proteins + 2 L-methionine + 2 Oxidized-ferredoxins  (system)
   Genes: lipA [WP_004328178.1]

lipoate biosynthesis and incorporation II
1. lipoyl synthase (RXN0-949), EC 2.8.1.8
   Fe4S4-Cluster-Protein + Octanoylated-domains + 6 H+ + 2 Reduced-ferredoxins + 2 S-Adenosyl-L-methionine -> 2 5'-deoxyadenosine + 2 sulfide(2-) + (R)-N(6)-dihydrolipoyl-L-lysine residue + 4 Fe2+ + Iron-Sulfur-Cluster-Scaffold-Proteins + 2 L-methionine + 2 Oxidized-ferredoxins  (system)
   Genes: lipA [WP_004328178.1]

lipoate biosynthesis and incorporation III (Bacillus)
1. lipoyl synthase (RXN0-949), EC 2.8.1.8
   Fe4S4-Cluster-Protein + Octanoylated-domains + 6 H+ + 2 Reduced-ferredoxins + 2 S-Adenosyl-L-methionine -> 2 5'-deoxyadenosine + 2 sulfide(2-) + (R)-N(6)-dihydrolipoyl-L-lysine residue + 4 Fe2+ + Iron-Sulfur-Cluster-Scaffold-Proteins + 2 L-methionine + 2 Oxidized-ferredoxins  (system)
   Genes: lipA [WP_004328178.1]

palmitoleate biosynthesis I (from (5Z)-dodec-5-enoate)
1. 3-oxo-cis-Delta9-hexadecenoyl-[acp] reductase (RXN-10659), EC 1.1.1.100
   3-oxo-cis-D9-hexadecenoyl-ACPs + NADPH + H+ -> 3-hydroxy-cis-D9-hexaecenoyl-ACPs + NADP+  (system)
   Genes: fabG [WP_004327999.1] or fabG [WP_004329860.1]
2. 3-oxo-cis-Delta7-tetradecenoyl-[acp] reductase (RXN-10655), EC 1.1.1.100
   3-oxo-cis-D7-tetradecenoyl-ACPs + NADPH + H+ -> 3-hydroxy-cis-D7-tetraecenoyl-ACPs + NADP+  (system)
   Genes: fabG [WP_004327999.1] or fabG [WP_004329860.1]

(5Z)-dodecenoate biosynthesis I
1. trans-2-decenoyl-ACP isomerase;(2E)-dec-2-enoyl-[acp] isomerase;trans-2-decenoyl-[acyl-carrier-protein] isomerase;trans-2-decenoyl-[acyl-carrier protein] isomerase (5.3.3.14-RXN), EC 5.3.3.14
   O-(S-2E-decenoylpantetheine-4'-phosphoryl)-L-serine residue <-> Cis-delta-3-decenoyl-ACPs  (system)
   Genes: ALIPUT_RS06440 [WP_004328977.1]
2. 3-oxo-cis-Delta5-dodecenoyl-[acp] reductase (RXN0-2142), EC 1.1.1.100
   NADPH + H+ + O-[S-3-oxo-(5Z-dodecenoylpantetheine)-4'-phosphoryl]-L-serine residue -> NADP+ + O-[S-(3R)-hydroxy-(5Z)-dodecenoylpantetheine-4'-phosphoryl]-L-serine residue  (system)
   Genes: fabG [WP_004327999.1] or fabG [WP_004329860.1]

nicotine degradation IV
1. pesudooxynicotine oxidase;pseudooxynicotine oxidase (RXN-13088), EC 1.4.3.24
   pseudooxynicotine + oxygen + H2O -> 4-oxo-4-(pyridin-3-yl)butanal + hydrogen peroxide + methylamine  (system)
   Genes: ALIPUT_RS02675 [WP_004308094.1]
2. 3-succinoylsemialdehyde-pyridine dehydrogenase (RXN-13089), EC 1.2.1.83
   4-oxo-4-(pyridin-3-yl)butanal + NADP+ + H2O -> 4-oxo-4-(3-pyridyl)-butanoate + NADPH + 2 H+  (system)
   Genes: ALIPUT_RS02675 [WP_004308094.1]

fatty acid elongation -- saturated
1. NADPH-dependent beta-ketoacyl reductase;(3R)-3-hydroxyacyl-[acyl-carrier protein]:NADP+ oxidoreductase;3-oxoacyl-[ACP] reductase (3-OXOACYL-ACP-REDUCT-RXN), EC 2.3.1.86, 2.3.1.85, 1.1.1.100
   3-Oxoacyl-[acyl-carrier protein] + NADPH + H+ -> NADP+ + (R)-3-Hydroxyacyl-[acyl-carrier protein]  (system)
   Genes: fabG [WP_004327999.1] or fabG [WP_004329860.1]
2. enoyl-[acyl-carrier-protein] reductase (NADH);2,3,4-saturated-fatty-acid-[acp] reductase;2,3,4-saturated fatty acyl-[acp]:NAD+ oxidoreductase (ENOYL-ACP-REDUCT-NADH-RXN), EC 1.3.1.9
   NADH + H+ + trans-2,3-Dehydroacyl-[acyl-carrier protein] -> NAD+ + Saturated-Fatty-Acyl-ACPs  (system)
   Genes: ALIPUT_RS07580 [WP_004329265.1]

S-methyl-5-thio-alpha-D-ribose 1-phosphate degradation I
1. 2-oxoglutaramate amidase;2-oxoglutaramate omega-amidase;2-ketoglutaramate amidase (RXN-13072), EC 3.5.1.111
   2-oxoglutaramate + H2O -> 2-oxoglutarate + ammonium  (system)
   Genes: ALIPUT_RS01535 [WP_004327845.1]
   Evidence: PMID 21288482

nicotine degradation I (pyridine pathway)
1. 2-oxoglutaramate amidase;2-oxoglutaramate omega-amidase;2-ketoglutaramate amidase (RXN-13072), EC 3.5.1.111
   2-oxoglutaramate + H2O -> 2-oxoglutarate + ammonium  (system)
   Genes: ALIPUT_RS01535 [WP_004327845.1]
   Evidence: PMID 21288482

D-serine metabolism
1. serine racemase (5.1.1.18-RXN), EC 5.1.1.18
   L-serine -> D-serine  (system)
   Genes: alr [WP_004329965.1]

vancomycin resistance II
1. serine racemase (5.1.1.18-RXN), EC 5.1.1.18
   L-serine -> D-serine  (system)
   Genes: alr [WP_004329965.1]

lipoprotein posttranslational modification
1. phosphatidylglycerolmdashprolipoprotein diacylglyceryl transferase (RXN0-20), EC 2.5.1.145
   L-1-PHOSPHATIDYL-GLYCEROL + -Cys- -> a [prolipoprotein]-S-1,2-diacyl-sn-glyceryl-L-cysteine + H+ + sn-glycerol 1-phosphate  (system)
   Genes: lgt [WP_004327538.1]

triclosan resistance
1. enoyl-[acyl-carrier-protein] reductase (NADH) (RXN-17126)
   NADH + H+ + trans-2,3-Dehydroacyl-[acyl-carrier protein] -> NAD+ + Saturated-Fatty-Acyl-ACPs  (system)
   Genes: ALIPUT_RS07580 [WP_004329265.1]

di-trans,poly-cis-undecaprenyl phosphate biosynthesis
1. di-trans,poly-cis-decaprenyl diphosphate:isopentenyl-diphosphate undecaprenylcistransferase (RXN-8999), EC 2.5.1.31
   8 isopentenyl diphosphate + (2E,6E)-farnesyl diphosphate -> 8 diphosphate + di-trans,octa-cis-undecaprenyl diphosphate  (system)
   Genes: ALIPUT_RS08195 [WP_004329407.1]
2. undecaprenyl pyrophosphate phosphatase (UNDECAPRENYL-DIPHOSPHATASE-RXN), EC 3.6.1.27
   di-trans,octa-cis-undecaprenyl diphosphate + H2O -> di-trans,octa-cis-undecaprenyl phosphate + H+ + phosphate  (system)
   Genes: ALIPUT_RS08115 [WP_004329387.1]

cis-vaccenate biosynthesis
1. 3-oxo-cis-vaccenoyl-[acp] synthase (2.3.1.179-RXN), EC 2.3.1.179
   Malonyl-acyl-carrierprotein- + H+ + O-(S-9Z-hexadecenoylpantetheine-4'-phosphoryl)-L-serine residue -> 3-oxo-cis-vaccenoyl-ACPs + Acyl carrier protein + CO2  (system)
   Genes: fabF [WP_004329552.1]
2. 3-oxo-cis-vaccenoyl-[acp] reductase (RXN-9556), EC 1.1.1.100
   3-oxo-cis-vaccenoyl-ACPs + NADPH + H+ -> NADP+ + (R)-3-hydroxy-cis-vacc-11-enoyl-[acp]  (system)
   Genes: fabG [WP_004327999.1] or fabG [WP_004329860.1]

glyoxylate assimilation
1. malonic semialdehyde reductase;malonate semialdehyde reductase;3-hydroxypropionate:NADP+ oxidoreductase (RXN-8974), EC 1.1.1.298
   3-oxopropanoate + NADPH + H+ -> 3-hydroxypropanoate + NADP+  (system)
   Genes: ALIPUT_RS08645 [WP_004329506.1]

uracil degradation III
1. malonic semialdehyde reductase;malonate semialdehyde reductase;3-hydroxypropionate:NADP+ oxidoreductase (RXN-8974), EC 1.1.1.298
   3-oxopropanoate + NADPH + H+ -> 3-hydroxypropanoate + NADP+  (system)
   Genes: ALIPUT_RS08645 [WP_004329506.1]

fatty acid biosynthesis initiation II
1. [acyl-carrier-protein] S-acetyltransferase;acetyl CoA:ACP transacylase;acetyl-CoA:ACP transacylase (ACP-S-ACETYLTRANSFER-RXN), EC 2.3.1.86, 2.3.1.85, 2.3.1.38
   acetyl-CoA + Acyl carrier protein <-> Acetyl-ACP + CoA  (system)
   Genes: ALIPUT_RS11435 [WP_004330153.1]
2. acetoacetyl-[acp] synthase;3-oxoacyl-[acyl-carrier-protein] synthase (3-OXOACYL-ACP-SYNTH-BASE-RXN), EC 2.3.1.179, 2.3.1.41, 2.3.1.85, 2.3.1.86
   Acetyl-ACP + Malonyl-acyl-carrierprotein- + H+ -> Acyl carrier protein + Acetoacetyl-ACP + CO2  (system)
   Genes: fabF [WP_004329552.1]

superpathway of fatty acid biosynthesis initiation (E. coli)
1. [acyl-carrier-protein] S-acetyltransferase;acetyl CoA:ACP transacylase;acetyl-CoA:ACP transacylase (ACP-S-ACETYLTRANSFER-RXN), EC 2.3.1.86, 2.3.1.85, 2.3.1.38
   acetyl-CoA + Acyl carrier protein <-> Acetyl-ACP + CoA  (system)
   Genes: ALIPUT_RS11435 [WP_004330153.1]
2. acetoacetyl-[acp] synthase;3-oxoacyl-[acyl-carrier-protein] synthase (3-OXOACYL-ACP-SYNTH-BASE-RXN), EC 2.3.1.179, 2.3.1.41, 2.3.1.85, 2.3.1.86
   Acetyl-ACP + Malonyl-acyl-carrierprotein- + H+ -> Acyl carrier protein + Acetoacetyl-ACP + CO2  (system)
   Genes: fabF [WP_004329552.1]

ornithine lipid biosynthesis
1. L-ornithine N 3-hydroxy acyltransferase (RXN-12431), EC 2.3.2.30
   L-ornithine + (R)-3-Hydroxyacyl-[acyl-carrier protein] -> Acyl carrier protein + LYSO-ORNITHINE-LIPIDS + H+  (system)
   Genes: glsA [WP_004329948.1]

phosphopantothenate biosynthesis I
1. 3-methyl-2-oxobutanoate hydroxymethyltransferase;ketopantoate hydroxymethyltransferase (3-CH3-2-OXOBUTANOATE-OH-CH3-XFER-RXN), EC 2.1.2.11
   3-methyl-2-oxobutanoate + (-)CH2H4folate + H2O <-> 2-dehydropantoate + H4PteGlun  (system)
   Genes: panB [WP_004327730.1]
2. pantoate:beta-alanine ligase;pantoate beta-alanine ligase;pantothenate synthetase (PANTOATE-BETA-ALANINE-LIG-RXN), EC 6.3.2.1
   ATP + beta-alanine + (R)-pantoate -> AMP + (R)-pantothenate + diphosphate + H+  (system)
   Genes: panC [WP_004330175.1]

ethylene biosynthesis V (engineered)
1. 2,3-bisphosphoglycerate-independent phosphoglycerate mutase;2,3-bisphosphoglycerate-dependent phosphoglycerate mutase;cofactor-independent phosphoglycerate mutase (3PGAREARR-RXN), EC 5.4.2.12
   2-phospho-D-glycerate <-> 3-phospho-D-glycerate  (system)
   Genes: gpmI [WP_040293341.1]
2. enolase;phosphoglycerate enolase;phosphopyruvate hydratase (2PGADEHYDRAT-RXN), EC 4.2.1.11
   2-phospho-D-glycerate <-> phosphoenolpyruvate + H2O  (system)
   Genes: eno [WP_022460427.1]

acetate formation from acetyl-CoA (succinate)
1. succinyl-CoA:CoA transferase;succinyl-CoA:acetate CoA-transferase;acetyl:succinate CoA-transferase (RXN-8807), EC 2.8.3.18
   acetate + succinyl-CoA <-> acetyl-CoA + succinate  (system)
   Genes: ALIPUT_RS05920 [WP_004328859.1] or ALIPUT_RS05545 [WP_040293499.1]

succinate fermentation to butanoate
1. succinyl-CoA:CoA transferase;succinyl-CoA:acetate CoA-transferase;acetyl:succinate CoA-transferase (RXN-8807), EC 2.8.3.18
   acetate + succinyl-CoA <-> acetyl-CoA + succinate  (system)
   Genes: ALIPUT_RS05920 [WP_004328859.1] or ALIPUT_RS05545 [WP_040293499.1]
2. butyryl-CoA dehydrogenase;butanoyl-CoA dehydrogenase (BUTYRYL-COA-DEHYDROGENASE-RXN), EC 1.3.8.1
   butanoyl-CoA + ETF-Oxidized + H+ <-> crotonyl-CoA + ETF-Reduced  (system)
   Genes: ALIPUT_RS10240 [WP_004329859.1]
   Evidence: PMID 13130521, 13319294, 13130522, 7601336

4-aminobutanoate degradation V
1. butyryl-CoA dehydrogenase;butanoyl-CoA dehydrogenase (BUTYRYL-COA-DEHYDROGENASE-RXN), EC 1.3.8.1
   butanoyl-CoA + ETF-Oxidized + H+ <-> crotonyl-CoA + ETF-Reduced  (system)
   Genes: ALIPUT_RS10240 [WP_004329859.1]
   Evidence: PMID 13130521, 13319294, 13130522, 7601336

L-glutamate degradation V (via hydroxyglutarate)
1. butyryl-CoA dehydrogenase;butanoyl-CoA dehydrogenase (BUTYRYL-COA-DEHYDROGENASE-RXN), EC 1.3.8.1
   butanoyl-CoA + ETF-Oxidized + H+ <-> crotonyl-CoA + ETF-Reduced  (system)
   Genes: ALIPUT_RS10240 [WP_004329859.1]
   Evidence: PMID 13130521, 13319294, 13130522, 7601336
2. glutaconyl-CoA decarboxylase (RXN-19739)
   (E)-glutaconyl-CoA + H+ -> CO2 + crotonyl-CoA  (system)
   Genes: WP_040293333.1

acetyl-CoA fermentation to butanoate II
1. butyryl-CoA dehydrogenase;butanoyl-CoA dehydrogenase (BUTYRYL-COA-DEHYDROGENASE-RXN), EC 1.3.8.1
   butanoyl-CoA + ETF-Oxidized + H+ <-> crotonyl-CoA + ETF-Reduced  (system)
   Genes: ALIPUT_RS10240 [WP_004329859.1]
   Evidence: PMID 13130521, 13319294, 13130522, 7601336

pyruvate fermentation to butanol I
1. butyryl-CoA dehydrogenase;butanoyl-CoA dehydrogenase (BUTYRYL-COA-DEHYDROGENASE-RXN), EC 1.3.8.1
   butanoyl-CoA + ETF-Oxidized + H+ <-> crotonyl-CoA + ETF-Reduced  (system)
   Genes: ALIPUT_RS10240 [WP_004329859.1]
   Evidence: PMID 13130521, 13319294, 13130522, 7601336
2. pyruvate synthase;pyruvate:ferredoxin oxidoreductase;pyruvate ferredoxin oxidoreductase;pyruvate-ferredoxin oxidoreductase (PYRUFLAVREDUCT-RXN), EC 1.2.7.1
   CoA + 2 Oxidized-ferredoxins + pyruvate <-> acetyl-CoA + CO2 + H+ + 2 Reduced-ferredoxins  (system)
   Genes: nifJ [WP_004328900.1]

base-degraded thiamine salvage
1. aminopyrimidine aminohydrolase;thiaminase II;aminomethylpyrimidine amidohydrolase (RXN-12613), EC 3.5.99.2
   aminomethylpyrimidine + H2O -> ammonium + 4-amino-2-methyl-5-pyrimidinemethanol  (system)
   Genes: ALIPUT_RS02520 [WP_004328081.1]

thiamine diphosphate biosynthesis II (Bacillus)
1. thiamine-phosphate diphosphorylase;thiamine phosphate synthase (RXN-12610), EC 2.5.1.3
   4-amino-2-methyl-5-(diphosphooxymethyl)pyrimidine + 2-(2-carboxy-4-methylthiazol-5-yl)ethyl phosphate + 2 H+ -> CO2 + diphosphate + thiamine phosphate  (system)
   Genes: ALIPUT_RS02495 [WP_004328076.1]
2. thiamine-monophosphate kinase;thiamine monophosphate kinase (THI-P-KIN-RXN), EC 2.7.4.16
   ATP + thiamine phosphate -> ADP + thiamine diphosphate  (system)
   Genes: thiL [WP_004328936.1] or thiL [WP_040293193.1]

thiamine diphosphate biosynthesis III (Staphylococcus)
1. thiamine-phosphate diphosphorylase;thiamine phosphate synthase (RXN-12610), EC 2.5.1.3
   4-amino-2-methyl-5-(diphosphooxymethyl)pyrimidine + 2-(2-carboxy-4-methylthiazol-5-yl)ethyl phosphate + 2 H+ -> CO2 + diphosphate + thiamine phosphate  (system)
   Genes: ALIPUT_RS02495 [WP_004328076.1]

methylthiopropanoate degradation I (cleavage)
1. 3-(methylsulfanyl)propanoyl-CoA dehydrogenase (RXN-12572)
   3-(methylsulfanyl)propanoyl-CoA + ETF-Oxidized + H+ -> 3-(methylsulfanyl)acryloyl-CoA + ETF-Reduced  (system)
   Genes: ALIPUT_RS06995 [WP_004329122.1]
   Evidence: PMID 21562561

spermidine biosynthesis III
1. N1-aminopropylagmatine ureohydrolase (RXN-12515), EC 3.5.3.24
   N1-(3-aminopropyl)agmatine + H2O -> spermidine + urea  (system)
   Genes: ALIPUT_RS11100 [WP_004330077.1]
   Evidence: PMID 20675472, 15983049

palmitate biosynthesis II (bacteria and plants)
1. crotonyl-[acyl-carrier-protein] reductase (NADH);crotonyl-[acp] reductase (RXN-9657), EC 1.3.1.9
   Crotonyl-ACPs + NADH + H+ -> Butyryl-ACP + NAD+  (system)
   Genes: ALIPUT_RS07580 [WP_004329265.1]
2. acetoacetyl-[acp] reductase;acetoacyl-[acp] reductase;acetoacetyl-[acyl-carrier-protein]:NADPH+ oxidoreductase;acetoacetyl-[acyl-carrier protein] reductase;3-oxoacyl-[acyl-carrier-protein] reductase (RXN-9514), EC 2.3.1.86, 2.3.1.85, 1.1.1.100
   Acetoacetyl-ACP + NADPH + H+ -> Beta-3-hydroxybutyryl-ACPs + NADP+  (system)
   Genes: fabG [WP_004327999.1] or fabG [WP_004329860.1]

fatty acid biosynthesis initiation III
1. acetoacetyl-[acp] synthase;3-oxoacyl-[acyl-carrier-protein] synthase (3-OXOACYL-ACP-SYNTH-BASE-RXN), EC 2.3.1.179, 2.3.1.41, 2.3.1.85, 2.3.1.86
   Acetyl-ACP + Malonyl-acyl-carrierprotein- + H+ -> Acyl carrier protein + Acetoacetyl-ACP + CO2  (system)
   Genes: fabF [WP_004329552.1]

fatty acid biosynthesis (plant mitochondria)
1. malonyl CoA-acyl carrier protein transacylase;[acyl-carrier-protein] S-malonyltransferase;[acp] S-malonyltransferase;malonyl-CoA:ACP transacylase;[acyl-carrier protein] S-malonyltransferase;malonyl CoA-acyl carrier protein transacylase, mitochondrial;malonyl-CoA:[acyl-carrier protein] S-malonyltransferase (MALONYL-COA-ACP-TRANSACYL-RXN), EC 2.3.1.86, 2.3.1.85, 2.3.1.39
   Acyl carrier protein + malonyl-CoA -> CoA + Malonyl-acyl-carrierprotein-  (system)
   Genes: fabD [WP_004327562.1]

fatty acid biosynthesis initiation I
1. malonyl CoA-acyl carrier protein transacylase;[acyl-carrier-protein] S-malonyltransferase;[acp] S-malonyltransferase;malonyl-CoA:ACP transacylase;[acyl-carrier protein] S-malonyltransferase;malonyl CoA-acyl carrier protein transacylase, mitochondrial;malonyl-CoA:[acyl-carrier protein] S-malonyltransferase (MALONYL-COA-ACP-TRANSACYL-RXN), EC 2.3.1.86, 2.3.1.85, 2.3.1.39
   Acyl carrier protein + malonyl-CoA -> CoA + Malonyl-acyl-carrierprotein-  (system)
   Genes: fabD [WP_004327562.1]
2. acetoacyl-[acp] synthase;beta-ketoacyl-ACP synthase;beta-ketoacyl-[acp] synthase;beta-ketoacyl-[acyl-carrier-protein] synthase (2.3.1.180-RXN), EC 2.3.1.180
   acetyl-CoA + Malonyl-acyl-carrierprotein- + H+ -> Acetoacetyl-ACP + CO2 + CoA  (system)
   Genes: ALIPUT_RS11435 [WP_004330153.1]

mupirocin biosynthesis
1. malonyl CoA-acyl carrier protein transacylase;[acyl-carrier-protein] S-malonyltransferase;[acp] S-malonyltransferase;malonyl-CoA:ACP transacylase;[acyl-carrier protein] S-malonyltransferase;malonyl CoA-acyl carrier protein transacylase, mitochondrial;malonyl-CoA:[acyl-carrier protein] S-malonyltransferase (MALONYL-COA-ACP-TRANSACYL-RXN), EC 2.3.1.86, 2.3.1.85, 2.3.1.39
   Acyl carrier protein + malonyl-CoA -> CoA + Malonyl-acyl-carrierprotein-  (system)
   Genes: fabD [WP_004327562.1]

palmitate biosynthesis I (animals and fungi)
1. acetoacetyl-[acp] reductase;acetoacyl-[acp] reductase;acetoacetyl-[acyl-carrier-protein]:NADPH+ oxidoreductase;acetoacetyl-[acyl-carrier protein] reductase;3-oxoacyl-[acyl-carrier-protein] reductase (RXN-9514), EC 2.3.1.86, 2.3.1.85, 1.1.1.100
   Acetoacetyl-ACP + NADPH + H+ -> Beta-3-hydroxybutyryl-ACPs + NADP+  (system)
   Genes: fabG [WP_004327999.1] or fabG [WP_004329860.1]

alkane biosynthesis I
1. long-chain-fatty-acidmdash[acyl-carrier-protein] ligase (ACYLACPSYNTH-RXN), EC 6.2.1.20
   Acyl carrier protein + ATP + Long-Chain-Fatty-Acids -> AMP + Long-Chain-Acyl-ACPs + diphosphate  (system)
   Genes: ALIPUT_RS02465 [WP_004328069.1]

tRNA-uridine 2-thiolation (thermophilic bacteria)
1. [sulfur carrier protein TtuB] adenylyltransferase (RXN-18455)
   ATP + H+ + C-terminal Gly-Gly residue -> Adenylated-ThiS-Proteins + diphosphate  (system)
   Genes: ALIPUT_RS02510 [WP_004328079.1]

L-glutamate degradation VII (to butanoate)
1. pyruvate synthase;pyruvate:ferredoxin oxidoreductase;pyruvate ferredoxin oxidoreductase;pyruvate-ferredoxin oxidoreductase (PYRUFLAVREDUCT-RXN), EC 1.2.7.1
   CoA + 2 Oxidized-ferredoxins + pyruvate <-> acetyl-CoA + CO2 + H+ + 2 Reduced-ferredoxins  (system)
   Genes: nifJ [WP_004328900.1]

pyruvate fermentation to acetate I
1. pyruvate synthase;pyruvate:ferredoxin oxidoreductase;pyruvate ferredoxin oxidoreductase;pyruvate-ferredoxin oxidoreductase (PYRUFLAVREDUCT-RXN), EC 1.2.7.1
   CoA + 2 Oxidized-ferredoxins + pyruvate <-> acetyl-CoA + CO2 + H+ + 2 Reduced-ferredoxins  (system)
   Genes: nifJ [WP_004328900.1]

pyruvate fermentation to acetate III
1. pyruvate synthase;pyruvate:ferredoxin oxidoreductase;pyruvate ferredoxin oxidoreductase;pyruvate-ferredoxin oxidoreductase (PYRUFLAVREDUCT-RXN), EC 1.2.7.1
   CoA + 2 Oxidized-ferredoxins + pyruvate <-> acetyl-CoA + CO2 + H+ + 2 Reduced-ferredoxins  (system)
   Genes: nifJ [WP_004328900.1]

pyruvate fermentation to acetate VI
1. pyruvate synthase;pyruvate:ferredoxin oxidoreductase;pyruvate ferredoxin oxidoreductase;pyruvate-ferredoxin oxidoreductase (PYRUFLAVREDUCT-RXN), EC 1.2.7.1
   CoA + 2 Oxidized-ferredoxins + pyruvate <-> acetyl-CoA + CO2 + H+ + 2 Reduced-ferredoxins  (system)
   Genes: nifJ [WP_004328900.1]

pyruvate fermentation to acetate VII
1. pyruvate synthase;pyruvate:ferredoxin oxidoreductase;pyruvate ferredoxin oxidoreductase;pyruvate-ferredoxin oxidoreductase (PYRUFLAVREDUCT-RXN), EC 1.2.7.1
   CoA + 2 Oxidized-ferredoxins + pyruvate <-> acetyl-CoA + CO2 + H+ + 2 Reduced-ferredoxins  (system)
   Genes: nifJ [WP_004328900.1]

pyruvate fermentation to ethanol III
1. pyruvate synthase;pyruvate:ferredoxin oxidoreductase;pyruvate ferredoxin oxidoreductase;pyruvate-ferredoxin oxidoreductase (PYRUFLAVREDUCT-RXN), EC 1.2.7.1
   CoA + 2 Oxidized-ferredoxins + pyruvate <-> acetyl-CoA + CO2 + H+ + 2 Reduced-ferredoxins  (system)
   Genes: nifJ [WP_004328900.1]

pyruvate fermentation to hexanol (engineered)
1. pyruvate synthase;pyruvate:ferredoxin oxidoreductase;pyruvate ferredoxin oxidoreductase;pyruvate-ferredoxin oxidoreductase (PYRUFLAVREDUCT-RXN), EC 1.2.7.1
   CoA + 2 Oxidized-ferredoxins + pyruvate <-> acetyl-CoA + CO2 + H+ + 2 Reduced-ferredoxins  (system)
   Genes: nifJ [WP_004328900.1]

reductive monocarboxylic acid cycle
1. pyruvate synthase;pyruvate:ferredoxin oxidoreductase;pyruvate ferredoxin oxidoreductase;pyruvate-ferredoxin oxidoreductase (PYRUFLAVREDUCT-RXN), EC 1.2.7.1
   CoA + 2 Oxidized-ferredoxins + pyruvate <-> acetyl-CoA + CO2 + H+ + 2 Reduced-ferredoxins  (system)
   Genes: nifJ [WP_004328900.1]

glycine biosynthesis II
1. glycine decarboxylase;glycine dehydrogenase (GCVP-RXN), EC 1.4.4.2
   glycine + PROTEIN-LIPOYLLYSINE + H+ <-> AMINOMETHYLDIHYDROLIPOYL-GCVH + CO2  (system)
   Genes: gcvP [WP_004329440.1]

glycine cleavage
1. glycine decarboxylase;glycine dehydrogenase (GCVP-RXN), EC 1.4.4.2
   glycine + PROTEIN-LIPOYLLYSINE + H+ <-> AMINOMETHYLDIHYDROLIPOYL-GCVH + CO2  (system)
   Genes: gcvP [WP_004329440.1]
2. aminomethyltransferase (GCVT-RXN), EC 2.1.2.10
   AMINOMETHYLDIHYDROLIPOYL-GCVH + H4PteGlun <-> ammonium + DIHYDROLIPOYL-GCVH + (-)CH2H4folate  (system)
   Genes: gcvT [WP_004330094.1]

heptadecane biosynthesis
1. stearatemdash[acyl-carrier-protein] ligase (RXN-13268), EC 6.2.1.20
   Acyl carrier protein + ATP + stearate -> AMP + diphosphate + Stearoyl-[acyl-carrier protein]  (system)
   Genes: ALIPUT_RS02465 [WP_004328069.1]
   Evidence: PMID 794875

8-amino-7-oxononanoate biosynthesis I
1. 3-oxo-glutaryl-[acp] methyl ester reductase (RXN-11476), EC 1.1.1.100
   3-Ketoglutaryl-ACP-methyl-ester + NADPH + H+ -> 3-Hydroxyglutaryl-ACP-methyl-ester + NADP+  (system)
   Genes: fabG [WP_004327999.1] or fabG [WP_004329860.1]
2. 3-oxo-pimeloyl-[acp] methyl ester reductase (RXN-11480), EC 1.1.1.100
   3-Ketopimeloyl-ACP-methyl-esters + NADPH + H+ -> 3-hydroxypimeloyl-ACP-methyl-esters + NADP+  (system)
   Genes: fabG [WP_004327999.1] or fabG [WP_004329860.1]

ubiquinol-8 biosynthesis (prokaryotic)
1. 3-octaprenyl-4-hydroxybenzoate decarboxylase (3-OCTAPRENYL-4-OHBENZOATE-DECARBOX-RXN), EC 4.1.1.98
   3-octaprenyl-4-hydroxybenzoate + H+ -> 2-octaprenylphenol + CO2  (system)
   Genes: ALIPUT_RS11675 [WP_004330214.1]

thioredoxin pathway
1. thioredoxin reductase (THIOREDOXIN-REDUCT-NADPH-RXN), EC 1.8.1.9
   NADPH + Ox-Thioredoxin + H+ -> NADP+ + Red-Thioredoxin  (system)
   Genes: trxB [WP_004329432.1]

3-dehydroquinate biosynthesis I
1. 3-dehydroquinate synthase (3-DEHYDROQUINATE-SYNTHASE-RXN), EC 4.2.3.4
   3-deoxy-D-arabino-heptulosonate 7-phosphate -> 3-dehydroquinate + phosphate  (system)
   Genes: WP_081443353.1

alkane biosynthesis II
1. long-chain-fatty-acidmdashCoA ligase;long-chain-fatty-acid-CoA ligase;Very long-chain acyl-CoA synthetase (RXN-7904), EC 6.2.1.3
   ATP + CoA + Long-Chain-Fatty-Acids -> AMP + Long-Chain-Acyl-CoAs + diphosphate  (system)
   Genes: ALIPUT_RS10390 [WP_004329897.1]

long chain fatty acid ester synthesis (engineered)
1. long-chain-fatty-acidmdashCoA ligase;long-chain-fatty-acid-CoA ligase;Very long-chain acyl-CoA synthetase (RXN-7904), EC 6.2.1.3
   ATP + CoA + Long-Chain-Fatty-Acids -> AMP + Long-Chain-Acyl-CoAs + diphosphate  (system)
   Genes: ALIPUT_RS10390 [WP_004329897.1]

long-chain fatty acid activation
1. long-chain-fatty-acidmdashCoA ligase;long-chain-fatty-acid-CoA ligase;Very long-chain acyl-CoA synthetase (RXN-7904), EC 6.2.1.3
   ATP + CoA + Long-Chain-Fatty-Acids -> AMP + Long-Chain-Acyl-CoAs + diphosphate  (system)
   Genes: ALIPUT_RS10390 [WP_004329897.1]

phosphatidylcholine acyl editing
1. long-chain-fatty-acidmdashCoA ligase;long-chain-fatty-acid-CoA ligase;Very long-chain acyl-CoA synthetase (RXN-7904), EC 6.2.1.3
   ATP + CoA + Long-Chain-Fatty-Acids -> AMP + Long-Chain-Acyl-CoAs + diphosphate  (system)
   Genes: ALIPUT_RS10390 [WP_004329897.1]

wax esters biosynthesis II
1. long-chain-fatty-acidmdashCoA ligase;long-chain-fatty-acid-CoA ligase;Very long-chain acyl-CoA synthetase (RXN-7904), EC 6.2.1.3
   ATP + CoA + Long-Chain-Fatty-Acids -> AMP + Long-Chain-Acyl-CoAs + diphosphate  (system)
   Genes: ALIPUT_RS10390 [WP_004329897.1]

L-ascorbate biosynthesis I (L-galactose pathway)
1. GDP-D-mannose pyrophosphorylase;mannose-1-phosphate-guanyltransferase;mannose-1-phosphate guanylyltransferase (2.7.7.13-RXN), EC 2.7.7.13
   GTP + alpha-D-mannose 1-phosphate + H+ -> GDP-alpha-D-mannose + diphosphate  (system)
   Genes: WP_081443393.1
2. phosphomannomutase;phosphomannose mutase (PHOSMANMUT-RXN), EC 5.4.2.8
   alpha-D-mannose 1-phosphate <-> D-mannose-6-phosphate  (system)
   Genes: glmM [WP_004328009.1]

juvenile hormone III biosynthesis I
1. farnesyl diphosphate phosphohydrolase;farnesyl diphosphate phosphatase (RXN-11776), EC 3.6.1.68
   (2E,6E)-farnesyl diphosphate + H2O -> (2E,6E)-farnesyl phosphate + H+ + phosphate  (system)
   Genes: ALIPUT_RS08115 [WP_004329387.1]
   Evidence: PMID 19168029

arsenate detoxification I (glutaredoxin)
1. purine ribonucleoside:arsenate alpha-D-ribosyltransferase (RXN-7001), EC 2.4.2.1
   arsenate + Purine-Ribonucleosides -> Purine-Bases + ribose-1-arsenate  (system)
   Genes: ALIPUT_RS00135 [WP_004327499.1]

tetrapyrrole biosynthesis I (from glutamate)
1. glutamatemdashtRNA ligase;glutamyl-tRNAGlu synthetase (GLURS-RXN), EC 6.1.1.17
   ATP + L-glutamate + GLT-tRNAs -> AMP + Charged-GLT-tRNAs + diphosphate  (system)
   Genes: gltX [WP_004327715.1]

L-selenocysteine biosynthesis I (bacteria)
1. seryl-tRNAsec synthetase;L-serine:tRNASec ligase (AMP-forming) (RXN0-2161), EC 6.1.1.11
   ATP + L-serine + ALA-tRNAs -> AMP + L-seryl-SEC-tRNAs + diphosphate  (system)
   Genes: serS [WP_004329920.1]

L-selenocysteine biosynthesis II (archaea and eukaryotes)
1. seryl-tRNAsec synthetase;L-serine:tRNASec ligase (AMP-forming) (RXN0-2161), EC 6.1.1.11
   ATP + L-serine + ALA-tRNAs -> AMP + L-seryl-SEC-tRNAs + diphosphate  (system)
   Genes: serS [WP_004329920.1]

gamma-glutamyl cycle
1. cysteinylglycine dipeptidase;Cys-Gly metallodipeptidase (RXN-6622), EC 3.4.13.18
   L-cysteinylglycine + H2O -> L-cysteine + glycine  (system)
   Genes: ALIPUT_RS00940 [WP_004327708.1] or ALIPUT_RS07110 [WP_004329152.1]

glutathione degradation (DUG pathway - yeast)
1. cysteinylglycine dipeptidase;Cys-Gly metallodipeptidase (RXN-6622), EC 3.4.13.18
   L-cysteinylglycine + H2O -> L-cysteine + glycine  (system)
   Genes: ALIPUT_RS00940 [WP_004327708.1] or ALIPUT_RS07110 [WP_004329152.1]

glutaminyl-tRNAgln biosynthesis via transamidation
1. glutamyl-tRNAGln synthetase (RXN-9386), EC 6.1.1.24
   ATP + GLN-tRNAs + L-glutamate -> AMP + L-glutamyl-tRNAGln + diphosphate  (system)
   Genes: gltX [WP_004327715.1]

NAD phosphorylation and dephosphorylation
1. NADP phosphatase;NADP+ phosphatase (RXN-5822), EC 3.1.3.2, 3.1.3.1
   NADP+ + H2O -> NAD+ + phosphate  (system)
   Genes: WP_147554534.1
   Evidence: PMID 11395461, 10760156
2. NAD kinase;NAD(+) kinase (NAD-KIN-RXN), EC 2.7.1.23
   ATP + NAD+ -> ADP + NADP+ + H+  (system)
   Genes: ALIPUT_RS08200 [WP_004329408.1]

NAD salvage pathway III (to nicotinamide riboside)
1. NADP phosphatase;NADP+ phosphatase (RXN-5822), EC 3.1.3.2, 3.1.3.1
   NADP+ + H2O -> NAD+ + phosphate  (system)
   Genes: WP_147554534.1
   Evidence: PMID 11395461, 10760156

choline biosynthesis I
1. phosphocholine phosphatase (RXN-5647), EC 3.1.3.75
   phosphocholine + H2O -> choline + phosphate  (system)
   Genes: WP_147554534.1

L-lysine biosynthesis V
1. L-2-aminoadipate semialdehyde transaminase;[LysW]-L-2-aminoadipate semialdehyde transaminase (RXN-5184)
   2-oxoglutarate + C-terminal-gamma-L-glutamyl-L-lysine group <-> L-glutamate + C-terminal-L-glutamyl-gamma-L-alpha-aminoadipate semialdehyde(2-)  (system)
   Genes: ALIPUT_RS03380 [WP_004328288.1]

limonene degradation III (to perillate)
1. limonene hydroxylase (RXN-11493)
   (4R)-limonene + NADH + oxygen + H+ -> (4R)-perillyl alcohol + NAD+ + H2O  (system)
   Genes: ALIPUT_RS02865 [WP_004328162.1] or ALIPUT_RS06575 [WP_004329012.1] or ALIPUT_RS09670 [WP_004329718.1]
   Evidence: PMID 12743755

cephalosporin C biosynthesis
1. deacetylcephalosporin C acetyltransferase (2.3.1.175-RXN), EC 2.3.1.175
   acetyl-CoA + deacetylcephalosporin C -> cephalosporin C + CoA  (system)
   Genes: ALIPUT_RS11020 [WP_004330058.1]

cis-zeatin biosynthesis
1. tRNA dimethylallyltransferase (RXN0-6274), EC 2.5.1.75
   dimethylallyl diphosphate + 16S -rRNA adenine -> 2-methylthio-N-dimethylallyladenosine37 in tRNA + diphosphate  (system)
   Genes: miaA [WP_004328084.1]

L-homomethionine biosynthesis
1. 2-oxo-5-methylthiopentanoate aminotransferase (RXN-2205)
   5-(methylsulfanyl)-2-oxopentanoate + Amino-Acids-20 <-> 2-Oxo-carboxylates + L-homomethionine  (system)
   Genes: ALIPUT_RS02915 [WP_004328174.1]

peptidoglycan biosynthesis III (mycobacteria)
1. peptidoglycan glycosyltransferase (RXN-11301)
   2 decaprenyl-pyrophosphoryl-(N-acetylglucosamine)-N-acetylmuramyl-(pentapeptide) -> mono-trans,octa-cis-decaprenyl diphosphate + a peptidoglycan dimer (mycobacteria) + H+  (system)
   Genes: ALIPUT_RS04050 [WP_004328451.1]
2. peptidoglycan transglycosylase/D,D transpeptidase (RXN-11031)
   2 a peptidoglycan dimer (mycobacteria) + 4 H2O -> mono-trans,octa-cis-decaprenyl diphosphate + a peptidoglycan with D,D cross-links (mycobacteria) + 4 D-alanine + H+  (system)
   Genes: ALIPUT_RS04050 [WP_004328451.1]
   Evidence: PMID 11555614

L-arginine biosynthesis I (via L-ornithine)
1. carbamoyl phosphate synthase;carbamoyl-phosphate synthetase;carbamoyl phosphate synthetase;glutamine-dependent carbamoyl-phosphate synthase;carbamoyl-phosphate synthase (glutamine-hydrolysing) (CARBPSYN-RXN), EC 6.3.5.5
   2 ATP + L-glutamine + hydrogencarbonate + H2O -> 2 ADP + carbamoyl phosphate + L-glutamate + 2 H+ + phosphate  (system)
   Genes: carA [WP_004329835.1] or carB [WP_004329836.1]

L-arginine biosynthesis II (acetyl cycle)
1. carbamoyl phosphate synthase;carbamoyl-phosphate synthetase;carbamoyl phosphate synthetase;glutamine-dependent carbamoyl-phosphate synthase;carbamoyl-phosphate synthase (glutamine-hydrolysing) (CARBPSYN-RXN), EC 6.3.5.5
   2 ATP + L-glutamine + hydrogencarbonate + H2O -> 2 ADP + carbamoyl phosphate + L-glutamate + 2 H+ + phosphate  (system)
   Genes: carA [WP_004329835.1] or carB [WP_004329836.1]

L-arginine biosynthesis III (via N-acetyl-L-citrulline)
1. carbamoyl phosphate synthase;carbamoyl-phosphate synthetase;carbamoyl phosphate synthetase;glutamine-dependent carbamoyl-phosphate synthase;carbamoyl-phosphate synthase (glutamine-hydrolysing) (CARBPSYN-RXN), EC 6.3.5.5
   2 ATP + L-glutamine + hydrogencarbonate + H2O -> 2 ADP + carbamoyl phosphate + L-glutamate + 2 H+ + phosphate  (system)
   Genes: carA [WP_004329835.1] or carB [WP_004329836.1]

L-arginine biosynthesis IV (archaebacteria)
1. carbamoyl phosphate synthase;carbamoyl-phosphate synthetase;carbamoyl phosphate synthetase;glutamine-dependent carbamoyl-phosphate synthase;carbamoyl-phosphate synthase (glutamine-hydrolysing) (CARBPSYN-RXN), EC 6.3.5.5
   2 ATP + L-glutamine + hydrogencarbonate + H2O -> 2 ADP + carbamoyl phosphate + L-glutamate + 2 H+ + phosphate  (system)
   Genes: carA [WP_004329835.1] or carB [WP_004329836.1]

Fe(II) oxidation
1. NADH:ubiquinone oxidoreductase (H+-transporting);NADH dehydrogenase;NADH-ubiquinone oxidoreductase;proton-translocating NADH-quinone oxidoreductase (NADH-DEHYDROG-A-RXN), EC 7.1.1.2
   NADH + H+ + UQ <-> NAD+ + UQH2  (system)
   Genes: ALIPUT_RS07585 [WP_004329266.1] or nuoH [WP_004329272.1] or ALIPUT_RS07620 [WP_004329273.1] or ALIPUT_RS07625 [WP_004329274.1]

NADH to cytochrome bd oxidase electron transfer I
1. NADH:ubiquinone oxidoreductase (H+-transporting);NADH dehydrogenase;NADH-ubiquinone oxidoreductase;proton-translocating NADH-quinone oxidoreductase (NADH-DEHYDROG-A-RXN), EC 7.1.1.2
   NADH + H+ + UQ <-> NAD+ + UQH2  (system)
   Genes: ALIPUT_RS07585 [WP_004329266.1] or nuoH [WP_004329272.1] or ALIPUT_RS07620 [WP_004329273.1] or ALIPUT_RS07625 [WP_004329274.1]
2. cytochrome bd-II terminal oxidase;cytochrome bd-I ubiquinol oxidase (RXN0-5266)
   oxygen + 2 UQH2 -> 2 UQ + 2 H2O  (system)
   Genes: ALIPUT_RS09650 [WP_004329714.1]

NADH to cytochrome bo oxidase electron transfer I
1. NADH:ubiquinone oxidoreductase (H+-transporting);NADH dehydrogenase;NADH-ubiquinone oxidoreductase;proton-translocating NADH-quinone oxidoreductase (NADH-DEHYDROG-A-RXN), EC 7.1.1.2
   NADH + H+ + UQ <-> NAD+ + UQH2  (system)
   Genes: ALIPUT_RS07585 [WP_004329266.1] or nuoH [WP_004329272.1] or ALIPUT_RS07620 [WP_004329273.1] or ALIPUT_RS07625 [WP_004329274.1]

aerobic respiration I (cytochrome c)
1. NADH:ubiquinone oxidoreductase (H+-transporting);NADH dehydrogenase;NADH-ubiquinone oxidoreductase;proton-translocating NADH-quinone oxidoreductase (NADH-DEHYDROG-A-RXN), EC 7.1.1.2
   NADH + H+ + UQ <-> NAD+ + UQH2  (system)
   Genes: ALIPUT_RS07585 [WP_004329266.1] or nuoH [WP_004329272.1] or ALIPUT_RS07620 [WP_004329273.1] or ALIPUT_RS07625 [WP_004329274.1]

aerobic respiration III (alternative oxidase pathway)
1. NADH:ubiquinone oxidoreductase (H+-transporting);NADH dehydrogenase;NADH-ubiquinone oxidoreductase;proton-translocating NADH-quinone oxidoreductase (NADH-DEHYDROG-A-RXN), EC 7.1.1.2
   NADH + H+ + UQ <-> NAD+ + UQH2  (system)
   Genes: ALIPUT_RS07585 [WP_004329266.1] or nuoH [WP_004329272.1] or ALIPUT_RS07620 [WP_004329273.1] or ALIPUT_RS07625 [WP_004329274.1]

L-glutamate biosynthesis I
1. L-glutamate:NADP+ oxidoreductase (transaminating);glutamate synthase (GLUTAMATESYN-RXN), EC 1.4.1.13
   2-oxoglutarate + L-glutamine + NADPH + H+ -> 2 L-glutamate + NADP+  (system)
   Genes: gltA [WP_004328457.1]

L-glutamine degradation II
1. L-glutamate:NADP+ oxidoreductase (transaminating);glutamate synthase (GLUTAMATESYN-RXN), EC 1.4.1.13
   2-oxoglutarate + L-glutamine + NADPH + H+ -> 2 L-glutamate + NADP+  (system)
   Genes: gltA [WP_004328457.1]

coenzyme M biosynthesis II
1. cysteate synthase (RXN-11108), EC 2.5.1.76
   3-phospho-L-serine + H+ + sulfite -> L-cysteate + phosphate  (system)
   Genes: ALIPUT_RS01915 [WP_004327937.1]

tabtoxinine-beta-lactam biosynthesis
1. beta-tabtoxin peptidase (RXN-19255)
   beta-tabtoxin + H2O -> tabtoxinine-beta-lactam + L-threonine  (system)
   Genes: ALIPUT_RS05750 [WP_004328823.1]
   Evidence: PMID 22994681

5-oxo-L-proline metabolism
1. glutaminyl-peptide cyclotransferase (RXN-19145), EC 2.3.2.5
   Proteins-with-N-Terminal-L-Glutamine -> ammonium + Protein-N-terminal-5-oxo-prolines  (system)
   Genes: ALIPUT_RS05765 [WP_004328826.1]